Exchange and demand reactions in an organism or community that the file does not name
Subsystem of bin81.mdl (vicru93/Community-scale-metabolic-modelling-in-AD), a genome-scale metabolic model of an organism or community that the file does not name. It holds 105 reactions.

Boundary reactions, extracellular space, both ways: Amylotriose; Uracil; D-Glucose; O2; Enterobactin; Fe-enterochlin; Folate; tungstate; Gly-Gln; 2-Oxoglutarate; D-Mannose; Mg; D-Lactate; Formate; Cl-; Cbl; Chorismate; gly-glu-L; Maltose; Gly-Tyr; Mn2+; L-alanylglycine; gly-asn-L; Citrate; PPi; 4-Hydroxybenzoate; L-Methionine; GMP; ala-L-asp-L; Cd2+; 5-Aminolevulinate; Vitamin B12r; D-Fructose; L-Tryptophan; Ala-Leu; gly-asp-L; Gly-Cys; D-Ribose; Salicin; Maltohexaose; Fumarate; Sulfite; H2S2O3; Calomide; Gly-Leu; L-Isoleucine; Acetate; Gly-Phe; Acetaldehyde; Ala-Gln; fe3; GLUM; Ala-His; 5-Methylthio-D-ribose; Vitamin B12; D-Mannitol; Methanol; ala-L-Thr-L; Pb; NH3; Tetrathionate; AMP; Sucrose; Riboflavin; CoA; Phosphonate; K+; N-Acetyl-D-glucosamine; TRHL; Glycerol; Ursin; CO2; Succinate; Dulcose; Co2+; L-Tyrosine; Ca2+; Glycerol-3-phosphate; L-Methionine S-oxide; Ni2+; Fe2+; met-L-ala-L; Cu2+; Thiamin; H2S; H2O; Gly-Met; D-Methionine; L-Leucine; L-methionine R-oxide; Hg2+; Heme; Pyruvate; Phosphate; ala-L-glu-L; L-Valine; gly-pro-L; Zn2+; Cys-Gly; H+; Ala-Ala; Thyminose; GSH.

Boundary reactions, cytosol, leaves the system: glycogen(n-1); Biomass.